Squalene and cholesterol synthesis in Staphylococcus aureus VH221
Subsystem of AGORA2 Staphylococcus aureus VH221, a genome-scale metabolic model of Staphylococcus aureus VH221, version 2.01. It holds 5 reactions and 5 genes.

reaction | equation | compartment | EC | gene rule | PMID
Hydroxymethylglutaryl CoA synthase | CoA + H+ + Hydroxymethylglutaryl-CoA <-> Acetoacetyl-CoA + Acetyl-CoA + H2O | cytosol | 2.3.3.10 | G351_RS0108090 | -
Mevalonate Kinase (ATP) Cytosol | ATP + (R)-mevalonate -> (R)-5-phosphonatomevalonate(3-) + ADP + H+ | cytosol | - | G351_RS0110720 | -
Phosphomevalonate Kinase, Cytosol | (R)-5-phosphonatomevalonate(3-) + ATP -> (R)-5-Diphosphomevalonate + ADP | cytosol | - | G351_RS0110710 | -
Diphosphomevalonate Decarboxylase, Cytosol | (R)-5-Diphosphomevalonate + ATP -> ADP + CO2 + Isopentenyl diphosphate + phosphate | cytosol | - | G351_RS0110715 | -
Isopentenyl-Diphosphate D-Isomerase | Isopentenyl diphosphate <-> Dimethylallyl diphosphate | cytosol | 5.3.3.2 | G351_RS0106535 | -

Genes: G351_RS0110715, G351_RS0108090, G351_RS0106535, G351_RS0110720, G351_RS0110710